2025-01-08_Scott_draft-model-from-KBase_PHB_Michelle (C-CoMP-STC/GEM-mit1002): Glycolysis / Gluconeogenesis
Organism: an organism or community that the file does not name
30 reactions and 16 genes.
The model file names no subsystems; reactions are grouped by the subsystem or pathway that their identifiers have in BiGG, VMH, KEGG or MetaCyc, so a group may be only a fragment of its pathway.

reaction | equation | compartment | EC | gene rule | PMID
rxn00499_c0: (S)-Lactate:NAD+ oxidoreductase | NAD + L-Lactate <=> NADH + Pyruvate + H+ | cytosol | 1.1.1.27 | (3221_gene and 3602_gene) or (3221_gene and 3602_gene) | -
rxn00011_c0: pyruvate:thiamin diphosphate acetaldehydetransferase (decarboxylating) | Pyruvate + TPP + H+ => CO2 + 2-Hydroxyethyl-ThPP | cytosol | 2.2.1.6, 4.1.1.1, 1.2.4.1 | 488_gene or 487_gene | -
rxn00543_c0: Ethanol:NAD+ oxidoreductase | NAD + Ethanol <=> NADH + H+ + Acetaldehyde | cytosol | 1.1.1.1, 1.1.1.71 | 1394_gene and 616_gene | -
rxn00506_c0: Acetaldehyde:NAD+ oxidoreductase | H2O + NAD + Acetaldehyde => NADH + Acetate + 2 H+ | cytosol | 1.2.1.3, 1.2.1.5 | 517_gene | -
rxn00175_c0: Acetate:CoA ligase (AMP-forming) | ATP + CoA + Acetate => PPi + AMP + Acetyl-CoA + H+ | cytosol | 6.2.1.1 | - | -
rxn13974_c0: pyruvate:ferredoxin 2-oxidoreductase (CoA-acetylating) | CO2 + Acetyl-CoA + H+ + 2 Reducedferredoxin => CoA + Pyruvate + 2 Oxidizedferredoxin | cytosol | 1.2.7.-, 1.2.7.1 | - | -
rxn39795_c0: D-glyceraldehyde-3-phosphate:ferredoxin oxidoreductase | H2O + Glyceraldehyde3-phosphate + 2 Oxidizedferredoxin => 3 H+ + 3-Phosphoglycerate + 2 Reducedferredoxin | cytosol | - | - | -
rxn01100_c0: ATP:3-phospho-D-glycerate 1-phosphotransferase | ATP + 3-Phosphoglycerate <=> ADP + 1,3-Bisphospho-D-glycerate | cytosol | 2.7.2.3 | 841_gene | -
rxn00781_c0: D-Glyceraldehyde-3-phosphate:NAD+ oxidoreductase(phosphorylating) | NAD + Phosphate + Glyceraldehyde3-phosphate <=> NADH + H+ + 1,3-Bisphospho-D-glycerate | cytosol | 1.2.1.12, 1.2.1.59 | 2318_gene | -
rxn01103_c0: 3-Phospho-D-glyceroyl phosphate phosphohydrolase | H2O + 1,3-Bisphospho-D-glycerate => Phosphate + H+ + 3-Phosphoglycerate | cytosol | 3.6.1.7 | 272_gene | -
rxn00507_c0: Acetaldehyde:NADP+ oxidoreductase | H2O + NADP + Acetaldehyde => NADPH + Acetate + 2 H+ | cytosol | 1.2.1.4, 1.2.1.3, 1.2.1.5 | 2377_gene | -
rxn00704_c0: alpha-D-Glucose 1-phosphate 1,6-phosphomutase | Glucose-1-phosphate <=> D-glucose-6-phosphate | cytosol | 5.4.2.2, 5.4.2.5 | 1472_gene | -
rxn00558_c0: D-glucose-6-phosphate aldose-ketose-isomerase | D-glucose-6-phosphate <=> D-fructose-6-phosphate | cytosol | 5.3.1.9 | 2977_gene | -
rxn01171_c0: D-glucose 1-epimerase | D-Glucose <=> beta-D-Glucose | cytosol | 5.1.3.3 | 180_gene | -
rxn20583_c0: phosphoglucose mutase | Glucose-1-phosphate <=> 6-O-phosphonato-alpha-D-glucopyranose | cytosol | 5.4.2.2 | 1472_gene | -
rxn15364_c0: alpha-D-Glucose 6-phosphate ketol-isomerase | 6-O-phosphonato-alpha-D-glucopyranose => 6-O-phosphonato-beta-D-fructofuranose | cytosol | 5.3.1.9 | - | -
rxn15493_c0: ATP:D-fructose-6-phosphate 1-phosphotransferase | ATP + 6-O-phosphonato-beta-D-fructofuranose => ADP + H+ + 1,6-di-O-phosphonato-beta-D-fructofuranose | cytosol | 2.7.1.11 | - | -
rxn15116_c0: beta-D-fructose-1,6-bisphosphate D-glyceraldehyde-3-phosphate-lyase (glycerone-phosphate-forming) | 1,6-di-O-phosphonato-beta-D-fructofuranose => Glycerone-phosphate + Glyceraldehyde3-phosphate | cytosol | 4.1.2.13 | - | -
rxn00747_c0: D-glyceraldehyde-3-phosphate aldose-ketose-isomerase | Glyceraldehyde3-phosphate <=> Glycerone-phosphate | cytosol | 5.3.1.1 | 1791_gene | -
rxn00782_c0: D-Glyceraldehyde-3-phosphate:NADP+ oxidoreductase(phosphorylating) | NADP + Phosphate + Glyceraldehyde3-phosphate => NADPH + H+ + 1,3-Bisphospho-D-glycerate | cytosol | 1.2.1.13, 1.2.1.59 | - | -
rxn00779_c0: D-glyceraldehyde 3-phosphate:NADP+ oxidoreductase | H2O + NADP + Glyceraldehyde3-phosphate => NADPH + 2 H+ + 3-Phosphoglycerate | cytosol | 1.2.1.9 | - | -
rxn15494_c0: beta-D-Fructose 1,6-bisphosphate 1-phosphohydrolase | H2O + 1,6-di-O-phosphonato-beta-D-fructofuranose => Phosphate + 6-O-phosphonato-beta-D-fructofuranose | cytosol | 3.1.3.11 | - | -
rxn15249_c0: ATP:alpha-D-glucose 6-phosphotransferase | ATP + ALPHA-D-GLUCOSE => ADP + H+ + 6-O-phosphonato-alpha-D-glucopyranose | cytosol | 2.7.1.1, 2.7.1.2 | - | -
rxn00459_c0: 2-phospho-D-glycerate hydro-lyase (phosphoenolpyruvate-forming) | 2-Phospho-D-glycerate => H2O + Phosphoenolpyruvate | cytosol | 4.2.1.11 | - | -
rxn00148_c0: ATP:pyruvate 2-O-phosphotransferase | ADP + Phosphoenolpyruvate + H+ => ATP + Pyruvate | cytosol | 2.7.1.40 | 2326_gene | -
rxn01106_c0: 2-Phospho-D-glycerate 2,3-phosphomutase | 2-Phospho-D-glycerate => 3-Phosphoglycerate | cytosol | 5.4.2.1, 5.4.2.11, 5.4.2.12 | - | -
rxn27702_c0: ALDOSE-1-EPIMERASE-RXN | ALPHA-D-GLUCOSE => beta-D-Glucose | cytosol | 5.1.3.3 | - | -
rxn00247_c0: ATP:oxaloacetate carboxy-lyase (transphosphorylating;phosphoenolpyruvate-forming) | ATP + Oxaloacetate => ADP + CO2 + Phosphoenolpyruvate | cytosol | 4.1.1.49 | - | -
rxn00536_c0: Ethanol:NADP+ oxidoreductase | NADP + Ethanol => NADPH + H+ + Acetaldehyde | cytosol | 1.1.1.2, 1.1.1.71 | - | -
rxn00305_c0: GTP:oxaloacetate carboxy-lyase (adding GTP;phosphoenolpyruvate-forming) | Oxaloacetate + GTP => CO2 + GDP + Phosphoenolpyruvate | cytosol | 4.1.1.32 | - | -

Genes: 2326_gene, 2318_gene, 517_gene, 3221_gene, 3602_gene, 1791_gene, 841_gene, 272_gene, 1394_gene, 616_gene, 488_gene, 487_gene, 1472_gene, 2977_gene, 2377_gene, 180_gene